Pathway: Teichoic acid biosynthesis - Asticcacaulis sp. DW145
KEGG pathway astd00552
Organism: Asticcacaulis sp. DW145 (Prokaryotes > Bacteria > Alphaproteobacteria > Asticcacaulis)
Projected from a reference pathway through KEGG orthologs, so not all of it need apply to this organism.
Only part of this genome's gene assignments is listed here.
Class: Metabolism > Glycan biosynthesis and metabolism

Reactions
* di-trans,poly-cis-Undecaprenyl diphosphate => di-trans,poly-cis-Undecaprenyl phosphate. di-trans,poly-cis-Undecaprenyl diphosphate + H2O <=> di-trans,poly-cis-Undecaprenyl phosphate + Orthophosphate (R05627, EC 3.6.1.27). Catalysed by undecaprenyl-diphosphatase: ATDW_19480.
